Metabolic pathways - Schistosoma mansoni (part 3 of 6)
KEGG pathway smm01100
Organism: Schistosoma mansoni (Eukaryotes > Animals > other Protostomes > Flatworms)
Projected from a reference pathway through KEGG orthologs, so not all of it need apply to this organism.

Inositol phosphate metabolism, Ins(1,3,4,5)P4 => Ins(1,3,4)P3 => myo-inositol (module M00131, partly present):
Step 3: D-myo-Inositol 3,4-bisphosphate <=> 1D-myo-Inositol 3-phosphate. Reaction R04372. No gene is listed for this step.
Step 4: 1D-myo-Inositol 3-phosphate <=> myo-Inositol. 1D-myo-Inositol 3-phosphate + H2O <=> myo-Inositol + Orthophosphate (R01187, EC 3.1.3.25). Catalysed by myo-inositol-1(or 4)-monophosphatase: Smp_095000.1.

Melatonin biosynthesis, animals, tryptophan => serotonin => melatonin (module M00037, partly present):
Step 1: L-Tryptophan <=> 5-Hydroxy-L-tryptophan. Tetrahydrobiopterin + L-Tryptophan + Oxygen <=> 5-Hydroxy-L-tryptophan + Dihydrobiopterin + H2O (R01814, EC 1.14.16.4). Catalysed by tryptophan 5-monooxygenase: Smp_174920.
Step 2: 5-Hydroxy-L-tryptophan <=> Serotonin. 5-Hydroxy-L-tryptophan <=> Serotonin + CO2 (R02701, EC 4.1.1.28). Catalysed by aromatic-L-amino-acid/L-tryptophan decarboxylase: Smp_130860, Smp_171580.
Step 3: Serotonin <=> N-Acetylserotonin. Reaction R02911. No gene is listed for this step.
Step 4: N-Acetylserotonin <=> Melatonin. Reaction R03130. No gene is listed for this step.

Glutathione biosynthesis, glutamate => glutathione (module M00118, partly present):
Step 1: L-Glutamate <=> gamma-L-Glutamyl-L-cysteine. ATP + L-Glutamate + L-Cysteine <=> ADP + Orthophosphate + gamma-L-Glutamyl-L-cysteine (R00894, EC 6.3.2.2). Catalysed by glutamate---cysteine ligase catalytic subunit: Smp_013860.
Step 2: gamma-L-Glutamyl-L-cysteine <=> Glutathione. ATP + gamma-L-Glutamyl-L-cysteine + Glycine <=> ADP + Orthophosphate + Glutathione (R00497, EC 6.3.2.3). Catalysed by glutathione synthase: Smp_142960.

Propanoyl-CoA metabolism, propanoyl-CoA => succinyl-CoA (module M00741, partly present):
Step 1: Propanoyl-CoA <=> (S)-Methylmalonyl-CoA. ATP + Propanoyl-CoA + HCO3- <=> ADP + Orthophosphate + (S)-Methylmalonyl-CoA (R01859, EC 6.4.1.3). Catalysed by propionyl-CoA carboxylase alpha subunit: Smp_165400.1; propionyl-CoA carboxylase beta subunit: Smp_163230.
Step 2: (S)-Methylmalonyl-CoA <=> (R)-Methylmalonyl-CoA. (R)-Methylmalonyl-CoA <=> (S)-Methylmalonyl-CoA (R02765, EC 5.1.99.1). Catalysed by methylmalonyl-CoA/ethylmalonyl-CoA epimerase: Smp_185850.
Step 3: (R)-Methylmalonyl-CoA <=> Succinyl-CoA. Reaction R00833. No gene is listed for this step.

Galactose degradation, Leloir pathway, galactose => alpha-D-glucose-1P (module M00632, partly present):
Step 1: D-Galactose <=> alpha-D-Galactose. Reaction R10619. No gene is listed for this step.
Step 2: alpha-D-Galactose <=> alpha-D-Galactose 1-phosphate. Reaction R01092. No gene is listed for this step.
Step 3: alpha-D-Galactose 1-phosphate + UDP-glucose <=> UDP-alpha-D-galactose + D-Glucose 1-phosphate. UDP-glucose + alpha-D-Galactose 1-phosphate <=> D-Glucose 1-phosphate + UDP-alpha-D-galactose (R00955, EC 2.7.7.12). Catalysed by UDPglucose--hexose-1-phosphate uridylyltransferase: Smp_059880.
Step 4: UDP-alpha-D-galactose <=> UDP-glucose. UDP-glucose <=> UDP-alpha-D-galactose (R00291, EC 5.1.3.2). Catalysed by UDP-glucose 4-epimerase: Smp_070780.

Phosphatidylcholine (PC) biosynthesis, choline => PC (module M00090, partly present):
Step 1: Choline <=> Choline phosphate. ATP + Choline <=> ADP + Choline phosphate (R01021, EC 2.7.1.32). Catalysed by choline/ethanolamine kinase: Smp_132570.
Step 2: Choline phosphate <=> CDP-choline. CTP + Choline phosphate <=> Diphosphate + CDP-choline (R01890, EC 2.7.7.15). Catalysed by choline-phosphate cytidylyltransferase: Smp_124730.
Step 3: CDP-choline <=> Phosphatidylcholine. Reaction R01321. No gene is listed for this step.

Phosphatidylethanolamine (PE) biosynthesis, PA => PS => PE (module M00093, partly present):
Step 1: Phosphatidate <=> CDP-diacylglycerol. CTP + Phosphatidate <=> Diphosphate + CDP-diacylglycerol (R01799, EC 2.7.7.41). Catalysed by phosphatidate cytidylyltransferase: Smp_144030.
Step 2: CDP-diacylglycerol <=> Phosphatidylserine. Reaction R01800. No gene is listed for this step.
Step 3: Phosphatidylserine <=> Phosphatidylethanolamine. Phosphatidylserine <=> Phosphatidylethanolamine + CO2 (R02055, EC 4.1.1.65). Catalysed by phosphatidylserine decarboxylase: Smp_021830.

Guanine ribonucleotide degradation, GMP => Urate (module M00959, partly present):
Step 1: GMP <=> Guanosine. GMP + H2O <=> Guanosine + Orthophosphate (R01227, EC 3.1.3.5). Catalysed by 5'-nucleotidase: Smp_060620, Smp_147840, Smp_194100.
Step 2: Guanosine <=> Guanine. Guanosine + Orthophosphate <=> Guanine + alpha-D-Ribose 1-phosphate (R02147, EC 2.4.2.1). Catalysed by purine-nucleoside phosphorylase: Smp_090520, Smp_179110.
Step 3: Guanine <=> Xanthine. Reaction R01676. No gene is listed for this step.
Step 4: Xanthine <=> Urate. Reaction R02103 or R02107. No gene is listed for this step.

UDP-Xyl/L-Ara biosynthesis, UDP-Glc => UDP-Xyl => UDP-L-Ala (module M00997, partly present):
Step 1: UDP-glucose <=> UDP-glucuronate. UDP-glucose + H2O + 2 NAD+ <=> UDP-glucuronate + 2 NADH + 2 H+ (R00286, EC 1.1.1.22). Catalysed by UDPglucose 6-dehydrogenase: Smp_084830.
Step 2: UDP-glucuronate <=> UDP-D-xylose. UDP-glucuronate <=> UDP-D-xylose + CO2 (R01384, EC 4.1.1.35). Catalysed by UDP-glucuronate decarboxylase: Smp_135100.
Step 3: UDP-D-xylose <=> UDP-L-arabinose. Reaction R01473. No gene is listed for this step.

Further reactions:
- (3R)-3-Hydroxybutanoyl-[acyl-carrier protein] <=> But-2-enoyl-[acyl-carrier protein]. (3R)-3-Hydroxybutanoyl-[acyl-carrier protein] <=> But-2-enoyl-[acyl-carrier protein] + H2O (R04428, EC 4.2.1.-). Catalysed by 3-hydroxyacyl-thioester dehydratase, animal type: Smp_173000.
- But-2-enoyl-[acyl-carrier protein] <=> Butyryl-[acp]. Butyryl-[acp] + NADP+ <=> But-2-enoyl-[acyl-carrier protein] + NADPH + H+ (R04430, EC 1.3.1.-). Catalysed by mitochondrial enoyl-[acyl-carrier protein] reductase / trans-2-enoyl-CoA reductase: Smp_026310.
- Butyryl-[acp] + Malonyl-[acyl-carrier protein] <=> 3-Oxohexanoyl-[acp]. Butyryl-[acp] + Malonyl-[acyl-carrier protein] <=> 3-Oxohexanoyl-[acp] + CO2 + Acyl-carrier protein (R04952, EC 2.3.1.179). Catalysed by 3-oxoacyl-[acyl-carrier-protein] synthase II: Smp_009150.1.
- (3R)-3-Hydroxyhexanoyl-[acyl-carrier protein] <=> trans-Hex-2-enoyl-[acp]. (3R)-3-Hydroxyhexanoyl-[acyl-carrier protein] <=> trans-Hex-2-enoyl-[acp] + H2O (R04954, EC 4.2.1.-). Catalysed by 3-hydroxyacyl-thioester dehydratase, animal type: Smp_173000.
- trans-Hex-2-enoyl-[acp] <=> Hexanoyl-[acp]. Hexanoyl-[acp] + NADP+ <=> trans-Hex-2-enoyl-[acp] + NADPH + H+ (R04956, EC 1.3.1.-). Catalysed by mitochondrial enoyl-[acyl-carrier protein] reductase / trans-2-enoyl-CoA reductase: Smp_026310.
- Hexanoyl-[acp] + Malonyl-[acyl-carrier protein] <=> 3-Oxooctanoyl-[acp]. Hexanoyl-[acp] + Malonyl-[acyl-carrier protein] <=> 3-Oxooctanoyl-[acp] + CO2 + Acyl-carrier protein (R04957, EC 2.3.1.179). Catalysed by 3-oxoacyl-[acyl-carrier-protein] synthase II: Smp_009150.1.
- (3R)-3-Hydroxyoctanoyl-[acyl-carrier protein] <=> trans-Oct-2-enoyl-[acp]. (3R)-3-Hydroxyoctanoyl-[acyl-carrier protein] <=> trans-Oct-2-enoyl-[acp] + H2O (R04537, EC 4.2.1.-). Catalysed by 3-hydroxyacyl-thioester dehydratase, animal type: Smp_173000.
- trans-Oct-2-enoyl-[acp] <=> Octanoyl-[acp]. Octanoyl-[acp] + NADP+ <=> trans-Oct-2-enoyl-[acp] + NADPH + H+ (R04959, EC 1.3.1.-). Catalysed by mitochondrial enoyl-[acyl-carrier protein] reductase / trans-2-enoyl-CoA reductase: Smp_026310.
- Octanoyl-[acp] + Malonyl-[acyl-carrier protein] <=> 3-Oxodecanoyl-[acp]. Octanoyl-[acp] + Malonyl-[acyl-carrier protein] <=> 3-Oxodecanoyl-[acp] + CO2 + Acyl-carrier protein (R04960, EC 2.3.1.179). Catalysed by 3-oxoacyl-[acyl-carrier-protein] synthase II: Smp_009150.1.
- (3R)-3-Hydroxydecanoyl-[acyl-carrier protein] <=> trans-Dec-2-enoyl-[acp]. (3R)-3-Hydroxydecanoyl-[acyl-carrier protein] <=> trans-Dec-2-enoyl-[acp] + H2O (R04535, EC 4.2.1.-). Catalysed by 3-hydroxyacyl-thioester dehydratase, animal type: Smp_173000.
- trans-Dec-2-enoyl-[acp] <=> Decanoyl-[acp]. Decanoyl-[acp] + NADP+ <=> trans-Dec-2-enoyl-[acp] + NADPH + H+ (R04962, EC 1.3.1.-). Catalysed by mitochondrial enoyl-[acyl-carrier protein] reductase / trans-2-enoyl-CoA reductase: Smp_026310.
- Decanoyl-[acp] + Malonyl-[acyl-carrier protein] <=> 3-Oxododecanoyl-[acp]. Decanoyl-[acp] + Malonyl-[acyl-carrier protein] <=> 3-Oxododecanoyl-[acp] + CO2 + Acyl-carrier protein (R04963, EC 2.3.1.179). Catalysed by 3-oxoacyl-[acyl-carrier-protein] synthase II: Smp_009150.1.
- (3R)-3-Hydroxydodecanoyl-[acyl-carrier protein] <=> trans-Dodec-2-enoyl-[acp]. (3R)-3-Hydroxydodecanoyl-[acyl-carrier protein] <=> trans-Dodec-2-enoyl-[acp] + H2O (R04965, EC 4.2.1.-). Catalysed by 3-hydroxyacyl-thioester dehydratase, animal type: Smp_173000.
- trans-Dodec-2-enoyl-[acp] <=> Dodecanoyl-[acyl-carrier protein]. Dodecanoyl-[acyl-carrier protein] + NADP+ <=> trans-Dodec-2-enoyl-[acp] + NADPH + H+ (R04725, EC 1.3.1.-). Catalysed by mitochondrial enoyl-[acyl-carrier protein] reductase / trans-2-enoyl-CoA reductase: Smp_026310.
- Dodecanoyl-[acyl-carrier protein] + Malonyl-[acyl-carrier protein] <=> 3-Oxotetradecanoyl-[acp]. Dodecanoyl-[acyl-carrier protein] + Malonyl-[acyl-carrier protein] <=> 3-Oxotetradecanoyl-[acp] + CO2 + Acyl-carrier protein (R04726, EC 2.3.1.179). Catalysed by 3-oxoacyl-[acyl-carrier-protein] synthase II: Smp_009150.1.
- (3R)-3-Hydroxytetradecanoyl-[acyl-carrier protein] <=> trans-Tetradec-2-enoyl-[acp]. (3R)-3-Hydroxytetradecanoyl-[acyl-carrier protein] <=> trans-Tetradec-2-enoyl-[acp] + H2O (R04568, EC 4.2.1.-). Catalysed by 3-hydroxyacyl-thioester dehydratase, animal type: Smp_173000.
- trans-Tetradec-2-enoyl-[acp] <=> Tetradecanoyl-[acp]. Tetradecanoyl-[acp] + NADP+ <=> trans-Tetradec-2-enoyl-[acp] + NADPH + H+ (R04967, EC 1.3.1.-). Catalysed by mitochondrial enoyl-[acyl-carrier protein] reductase / trans-2-enoyl-CoA reductase: Smp_026310.
- Tetradecanoyl-[acp] + Malonyl-[acyl-carrier protein] <=> 3-Oxohexadecanoyl-[acp]. Tetradecanoyl-[acp] + Malonyl-[acyl-carrier protein] <=> 3-Oxohexadecanoyl-[acp] + CO2 + Acyl-carrier protein (R04968, EC 2.3.1.179). Catalysed by 3-oxoacyl-[acyl-carrier-protein] synthase II: Smp_009150.1.
- (3R)-3-Hydroxypalmitoyl-[acyl-carrier protein] <=> trans-Hexadec-2-enoyl-[acp]. (3R)-3-Hydroxypalmitoyl-[acyl-carrier protein] <=> trans-Hexadec-2-enoyl-[acp] + H2O (R04544, EC 4.2.1.-). Catalysed by 3-hydroxyacyl-thioester dehydratase, animal type: Smp_173000.
- trans-Hexadec-2-enoyl-[acp] <=> Hexadecanoyl-[acp]. Hexadecanoyl-[acp] + NADP+ <=> trans-Hexadec-2-enoyl-[acp] + NADPH + H+ (R04970, EC 1.3.1.-). Catalysed by mitochondrial enoyl-[acyl-carrier protein] reductase / trans-2-enoyl-CoA reductase: Smp_026310.
- 3-Oxohexanoyl-CoA <=> Butanoyl-CoA + Acetyl-CoA. Acetyl-CoA + Butanoyl-CoA <=> CoA + 3-Oxohexanoyl-CoA (R01177, EC 2.3.1.9). Catalysed by acetyl-CoA C-acetyltransferase: Smp_197330.
- trans-Hex-2-enoyl-CoA <=> Hexanoyl-CoA. trans-Hex-2-enoyl-CoA + NADPH + H+ <=> Hexanoyl-CoA + NADP+ (R06985, EC 1.3.1.38). Catalysed by mitochondrial enoyl-[acyl-carrier protein] reductase / trans-2-enoyl-CoA reductase: Smp_026310.
- trans-Oct-2-enoyl-CoA <=> Octanoyl-CoA. Octanoyl-CoA + NADP+ <=> trans-Oct-2-enoyl-CoA + NADPH + H+ (R03776, EC 1.3.1.38). Catalysed by mitochondrial enoyl-[acyl-carrier protein] reductase / trans-2-enoyl-CoA reductase: Smp_026310.
- trans-Dec-2-enoyl-CoA <=> Decanoyl-CoA. Decanoyl-CoA + NADP+ <=> trans-Dec-2-enoyl-CoA + NADPH + H+ (R04753, EC 1.3.1.38). Catalysed by mitochondrial enoyl-[acyl-carrier protein] reductase / trans-2-enoyl-CoA reductase: Smp_026310.
- 2-trans-Dodecenoyl-CoA <=> Lauroyl-CoA. Lauroyl-CoA + NADP+ <=> 2-trans-Dodecenoyl-CoA + NADPH + H+ (R03856, EC 1.3.1.38). Catalysed by mitochondrial enoyl-[acyl-carrier protein] reductase / trans-2-enoyl-CoA reductase: Smp_026310.
- trans-Tetradec-2-enoyl-CoA <=> Tetradecanoyl-CoA. Tetradecanoyl-CoA + NADP+ <=> trans-Tetradec-2-enoyl-CoA + NADPH + H+ (R03989, EC 1.3.1.38). Catalysed by mitochondrial enoyl-[acyl-carrier protein] reductase / trans-2-enoyl-CoA reductase: Smp_026310.
- trans-Hexadec-2-enoyl-CoA <=> Palmitoyl-CoA. Palmitoyl-CoA + NADP+ <=> trans-Hexadec-2-enoyl-CoA + NADPH + H+ (R01278, EC 1.3.1.38). Catalysed by mitochondrial enoyl-[acyl-carrier protein] reductase / trans-2-enoyl-CoA reductase: Smp_026310.
- 4,4-Dimethyl-5alpha-cholesta-8,14,24-trien-3beta-ol <=> 14-Demethyllanosterol. 14-Demethyllanosterol + NADP+ <=> 4,4-Dimethyl-5alpha-cholesta-8,14,24-trien-3beta-ol + NADPH + H+ (R05639, EC 1.3.1.70). Catalysed by Delta14-sterol reductase (lamin-B receptor): Smp_124300.
- Pyruvate <=> Oxaloacetate. ATP + Pyruvate + HCO3- <=> ADP + Orthophosphate + Oxaloacetate (R00344, EC 6.4.1.1). Catalysed by pyruvate carboxylase: Smp_141360.
- Citrate <=> Acetyl-CoA. ATP + Citrate + CoA <=> ADP + Orthophosphate + Acetyl-CoA + Oxaloacetate (R00352, EC 2.3.3.8). Catalysed by ATP citrate (pro-S)-lyase: Smp_127730.
- (2S)-Ethylmalonyl-CoA <=> (2R)-Ethylmalonyl-CoA (R09979, EC 5.1.99.1). Catalysed by methylmalonyl-CoA/ethylmalonyl-CoA epimerase: Smp_185850.
- 2-Oxoglutarate <=> L-Glutamate. L-Glutamate + NADP+ + H2O <=> 2-Oxoglutarate + Ammonia + NADPH + H+ (R00248, EC 1.4.1.3). Catalysed by glutamate dehydrogenase (NAD(P)+): Smp_093820.
- D-Erythrose 4-phosphate + Glycerone phosphate <=> Sedoheptulose 1,7-bisphosphate. Sedoheptulose 1,7-bisphosphate <=> Glycerone phosphate + D-Erythrose 4-phosphate (R01829, EC 4.1.2.13). Catalysed by fructose-bisphosphate aldolase, class I: Smp_042160.1.
- 5'-Methylthioadenosine <=> S-Methyl-5-thio-D-ribose 1-phosphate. 5'-Methylthioadenosine + Orthophosphate <=> Adenine + S-Methyl-5-thio-D-ribose 1-phosphate (R01402, EC 2.4.2.28). Catalysed by 5'-methylthioadenosine phosphorylase: Smp_028190, Smp_171620.
- 1-(5'-Phosphoribosyl)-5-amino-4-(N-succinocarboxamide)-imidazole <=> 1-(5'-Phosphoribosyl)-5-amino-4-imidazolecarboxamide. 1-(5'-Phosphoribosyl)-5-amino-4-(N-succinocarboxamide)-imidazole <=> Fumarate + 1-(5'-Phosphoribosyl)-5-amino-4-imidazolecarboxamide (R04559, EC 4.3.2.2). Catalysed by adenylosuccinate lyase: Smp_038030.
- (GalNAc)1 (GlcA)1 (GlcNAc)1 (Man)1 (Rib-ol)2 (Xyl)1 (P)3 (Ser/Thr)1 <=> (GalNAc)1 (GlcA)1 (GlcNAc)1 (Man)1 (Rib-ol)2 (Xyl)2 (P)3 (Ser/Thr)1. G13096 + UDP-D-xylose <=> G13097 + UDP (R12297, EC 2.4.2.-). Catalysed by glycosyltransferase-like protein LARGE: Smp_146640.
- (GalNAc)1 (GlcA)1 (GlcNAc)1 (Man)1 (Rib-ol)2 (Xyl)2 (P)3 (Ser/Thr)1 <=> (GalNAc)1 (GlcA)2 (GlcNAc)1 (Man)1 (Rib-ol)2 (Xyl)2 (P)3 (Ser/Thr)1. G13097 + UDP-D-glucuronate <=> G13098 + UDP (R12298, EC 2.4.1.-). Catalysed by glycosyltransferase-like protein LARGE: Smp_146640.
- Glycine <=> L-Serine. 5,10-Methylenetetrahydrofolate + Glycine + H2O <=> Tetrahydrofolate + L-Serine (R00945, EC 2.1.2.1). Catalysed by glycine hydroxymethyltransferase: Smp_144570, Smp_179710.
- L-Glutamate <=> L-Glutamyl-tRNA(Glu). tRNA(Glu) + L-Glutamate + ATP <=> L-Glutamyl-tRNA(Glu) + Diphosphate + AMP (R05578, EC 6.1.1.17). Catalysed by glutamyl-tRNA synthetase: Smp_009520; bifunctional glutamyl/prolyl-tRNA synthetase: Smp_138930.1.
- 2-Phosphoglycolate <=> Glycolate. 2-Phosphoglycolate + H2O <=> Glycolate + Orthophosphate (R01334, EC 3.1.3.18). Catalysed by phosphoglycolate phosphatase: Smp_030220.
- Malonyl-[acp] methyl ester <=> 3-Ketoglutaryl-[acp] methyl ester. Malonyl-[acp] methyl ester + Malonyl-[acyl-carrier protein] <=> 3-Ketoglutaryl-[acp] methyl ester + CO2 + Acyl-carrier protein (R10115, EC 2.3.1.179). Catalysed by 3-oxoacyl-[acyl-carrier-protein] synthase II: Smp_009150.1.
- Glutaryl-[acp] methyl ester <=> 3-Ketopimeloyl-[acp] methyl ester. Glutaryl-[acp] methyl ester + Malonyl-[acyl-carrier protein] <=> 3-Ketopimeloyl-[acp] methyl ester + CO2 + Acyl-carrier protein (R10119, EC 2.3.1.179). Catalysed by 3-oxoacyl-[acyl-carrier-protein] synthase II: Smp_009150.1.
- Uridine <=> alpha-D-Ribose 1-phosphate. Uridine + Orthophosphate <=> Uracil + alpha-D-Ribose 1-phosphate (R01876, EC 2.4.2.3). Catalysed by uridine phosphorylase: Smp_082420, Smp_082430.
- Riboflavin <=> FMN. ATP + Riboflavin <=> ADP + FMN (R00549, EC 2.7.1.26). Catalysed by riboflavin kinase: Smp_013150.
- FMN <=> FAD. ATP + FMN <=> Diphosphate + FAD (R00161, EC 2.7.7.2). Catalysed by FAD synthetase: Smp_126650.
- 1-Phosphatidyl-D-myo-inositol <=> (GlcNAc)1 (Ino-P)1. UDP-N-acetyl-D-glucosamine + 1-Phosphatidyl-D-myo-inositol <=> UDP + G00143 (R05916, EC 2.4.1.198). Catalysed by phosphatidylinositol N-acetylglucosaminyltransferase subunit A: Smp_046880.1; phosphatidylinositol N-acetylglucosaminyltransferase subunit H: Smp_003670; phosphatidylinositol N-acetylglucosaminyltransferase subunit Q: Smp_152460; phosphatidylinositol N-acetylglucosaminyltransferase subunit P: Smp_163640.
- (GlcNAc)1 (Ino-P)1 <=> (GlcN)1 (Ino-P)1. G00143 + H2O <=> G00144 + Acetate (R05917, EC 3.5.1.89). Catalysed by N-acetylglucosaminylphosphatidylinositol deacetylase: Smp_035080.
- (GlcN)1 (Ino(acyl)-P)1 <=> (GlcN)1 (Ino(acyl)-P)1 (Man)1. Dolichyl phosphate D-mannose + G00145 <=> Dolichyl phosphate + G00146 (R05919, EC 2.4.1.-). Catalysed by GPI mannosyltransferase 1 subunit M: Smp_128810.
- (GlcN)1 (Ino(acyl)-P)1 (Man)1 <=> (GlcN)1 (Ino(acyl)-P)1 (Man)2. G00146 + Dolichyl phosphate D-mannose <=> G13128 + Dolichyl phosphate (R12350, EC 2.4.1.-). Catalysed by GPI mannosyltransferase 2: Smp_177040.
- (GlcN)1 (Ino(acyl)-P)1 (Man)2 <=> (GlcN)1 (Ino(acyl)-P)1 (Man)2 (EtN)1 (P)1. G13128 + Phosphatidylethanolamine <=> G00148 + 1,2-Diacyl-sn-glycerol (R12351, EC 2.7.-.-). Catalysed by GPI ethanolamine phosphate transferase 1: Smp_065130.1.
- (GlcN)1 (Ino(acyl)-P)1 (Man)2 (EtN)1 (P)1 <=> (GlcN)1 (Ino(acyl)-P)1 (Man)3 (EtN)1 (P)1. Dolichyl phosphate D-mannose + G00148 <=> Dolichyl phosphate + G00149 (R05922, EC 2.4.1.-). Catalysed by GPI mannosyltransferase 3: Smp_053460.
- (GlcN)1 (Ino(acyl)-P)1 (Man)3 (EtN)1 (P)1 <=> (GlcN)1 (Ino(acyl)-P)1 (Man)3 (EtN)2 (P)2. Phosphatidylethanolamine + G00149 <=> 1,2-Diacyl-sn-glycerol + G13044 (R08107, EC 2.7.-.-). Catalysed by GPI ethanolamine phosphate transferase 3 subunit O: Smp_021980.
- (GlcN)1 (Ino(acyl)-P)1 (Man)3 (EtN)2 (P)2 <=> (GlcN)1 (Ino(acyl)-P)1 (Man)3 (EtN)3 (P)3. Phosphatidylethanolamine + G13044 <=> 1,2-Diacyl-sn-glycerol + G13152 (R12702, EC 2.7.-.-). Catalysed by ethanolamine phosphate transferase 2 subunit G: Smp_061970, Smp_155490.
- 5-Methoxy-2-methyl-3-(all-trans-polyprenyl)benzene-1,4-diol <=> 3-Demethylubiquinol. 5-Methoxy-2-methyl-3-(all-trans-polyprenyl)benzene-1,4-diol + Reduced acceptor + Oxygen <=> 3-Demethylubiquinol + Acceptor + H2O (R12067, EC 1.14.99.60). Catalysed by 3-demethoxyubiquinol 3-hydroxylase: Smp_180060.
- L-Cystathionine <=> L-Homocysteine. L-Cystathionine + H2O <=> L-Homocysteine + Ammonia + Pyruvate (R01286, EC 4.4.1.13). Catalysed by kynurenine---oxoglutarate transaminase / cysteine-S-conjugate beta-lyase / glutamine---phenylpyruvate transaminase: Smp_123750.
- D-Fructose 6-phosphate <=> D-Mannose 6-phosphate. D-Mannose 6-phosphate <=> D-Fructose 6-phosphate (R00772, EC 5.3.1.8). Catalysed by mannose-6-phosphate isomerase: Smp_089590.
- Oxaloacetate <=> L-Aspartate. L-Aspartate + 2-Oxoglutarate <=> Oxaloacetate + L-Glutamate (R00355, EC 2.6.1.1). Catalysed by aspartate aminotransferase, cytoplasmic: Smp_049150; aspartate aminotransferase, mitochondrial: Smp_064380.
- Pyruvate <=> L-Alanine. L-Alanine + 2-Oxoglutarate <=> Pyruvate + L-Glutamate (R00258, EC 2.6.1.2). Catalysed by alanine transaminase: Smp_007760, Smp_130540.
- (R)-4'-Phosphopantothenoyl-L-cysteine <=> Pantetheine 4'-phosphate. (R)-4'-Phosphopantothenoyl-L-cysteine <=> Pantetheine 4'-phosphate + CO2 (R03269, EC 4.1.1.36). Catalysed by phosphopantothenoylcysteine decarboxylase: Smp_027210.
- Pantetheine 4'-phosphate <=> Dephospho-CoA. ATP + Pantetheine 4'-phosphate <=> Diphosphate + Dephospho-CoA (R03035, EC 2.7.7.3). Catalysed by phosphopantetheine adenylyltransferase / dephospho-CoA kinase: Smp_149950.
- 7,8-Dihydroneopterin 3'-triphosphate <=> 6-Carboxy-5,6,7,8-tetrahydropterin. 7,8-Dihydroneopterin 3'-triphosphate + H2O <=> 6-Carboxy-5,6,7,8-tetrahydropterin + Acetaldehyde + Triphosphate (R09959, EC 4.1.2.50). Catalysed by 6-pyruvoyltetrahydropterin/6-carboxytetrahydropterin synthase: Smp_072080.
- Acetate <=> Acetyl-CoA. ATP + Acetate + CoA <=> AMP + Diphosphate + Acetyl-CoA (R00235, EC 6.2.1.1). Catalysed by acetyl-CoA synthetase: Smp_168520.
- Pyridoxine phosphate <=> Pyridoxal phosphate. Pyridoxine phosphate + Oxygen <=> Hydrogen peroxide + Pyridoxal phosphate (R00278, EC 1.4.3.5). Catalysed by pyridoxamine 5'-phosphate oxidase: Smp_051550.1.
- Thiamin monophosphate <=> Thiamine. Thiamin monophosphate + H2O <=> Thiamine + Orthophosphate (R02135, EC 3.1.3.1). Catalysed by alkaline phosphatase: Smp_145290, Smp_155890.
- Thiamine <=> Thiamin diphosphate. ATP + Thiamine <=> AMP + Thiamin diphosphate (R00619, EC 2.7.6.2). Catalysed by thiamine pyrophosphokinase: Smp_032640.
- L-Tryptophan <=> Tryptamine. L-Tryptophan <=> Tryptamine + CO2 (R00685, EC 4.1.1.105, 4.1.1.28). Catalysed by aromatic-L-amino-acid/L-tryptophan decarboxylase: Smp_130860, Smp_171580.
- 2-trans,6-trans-Farnesal <=> Farnesoic acid. 2-trans,6-trans-Farnesal + NAD+ + H2O <=> Farnesoic acid + NADH + H+ (R08146, EC 1.2.1.3). Catalysed by aldehyde dehydrogenase (NAD+): Smp_022960, Smp_050390, Smp_172730.
- L-Threonine <=> 2-Oxobutanoate. L-Threonine <=> 2-Oxobutanoate + Ammonia (R00996, EC 4.3.1.19). Catalysed by L-serine/L-threonine ammonia-lyase: Smp_137330.
- L-Tyrosine <=> Tyramine. L-Tyrosine <=> Tyramine + CO2 (R00736, EC 4.1.1.28). Catalysed by aromatic-L-amino-acid/L-tryptophan decarboxylase: Smp_130860, Smp_171580.
- D-Fructose 6-phosphate <=> D-Glucosamine 6-phosphate. L-Glutamine + D-Fructose 6-phosphate <=> L-Glutamate + D-Glucosamine 6-phosphate (R00768, EC 2.6.1.16). Catalysed by glutamine---fructose-6-phosphate transaminase (isomerizing): Smp_136260.
- Ammonia <=> L-Glutamine. ATP + L-Glutamate + Ammonia <=> ADP + Orthophosphate + L-Glutamine (R00253, EC 6.3.1.2). Catalysed by glutamine synthetase: Smp_091460.
- (2R)-3-Sulfolactate <=> 3-Sulfopyruvate. (2R)-3-Sulfolactate + NAD+ <=> 3-Sulfopyruvate + NADH + H+ (R07136, EC 1.1.1.37). Catalysed by malate dehydrogenase: Smp_035270.1; malate dehydrogenase: Smp_047370.
- N-Acetylornithine <=> L-Ornithine. N-Acetylornithine + H2O <=> Acetate + L-Ornithine (R00669, EC 3.5.1.14). Catalysed by aminoacylase: Smp_019630.
- L-Arginine <=> L-Ornithine + Urea. L-Arginine + H2O <=> L-Ornithine + Urea (R00551, EC 3.5.3.1). Catalysed by arginase: Smp_059980.
- L-Tyrosine <=> 3-(4-Hydroxyphenyl)pyruvate. L-Tyrosine + 2-Oxoglutarate <=> 3-(4-Hydroxyphenyl)pyruvate + L-Glutamate (R00734, EC 2.6.1.1). Catalysed by aspartate aminotransferase, cytoplasmic: Smp_049150; aspartate aminotransferase, mitochondrial: Smp_064380.
- D-4'-Phosphopantothenate <=> (R)-4'-Phosphopantothenoyl-L-cysteine. ATP + D-4'-Phosphopantothenate + L-Cysteine <=> AMP + Diphosphate + (R)-4'-Phosphopantothenoyl-L-cysteine (R04230, EC 6.3.2.51). Catalysed by phosphopantothenate---cysteine ligase (ATP): Smp_131090.
- Dephospho-CoA <=> CoA. ATP + Dephospho-CoA <=> ADP + CoA (R00130, EC 2.7.1.24). Catalysed by phosphopantetheine adenylyltransferase / dephospho-CoA kinase: Smp_149950.
- L-Serine <=> Pyruvate. L-Serine <=> Pyruvate + Ammonia (R00220, EC 4.3.1.17, 4.3.1.19). Catalysed by L-serine/L-threonine ammonia-lyase: Smp_137330.
- 3-Aminopropanal <=> beta-Alanine. 3-Aminopropanal + NAD+ + H2O <=> beta-Alanine + NADH + H+ (R00904, EC 1.2.1.3). Catalysed by aldehyde dehydrogenase (NAD+): Smp_022960, Smp_050390, Smp_172730; aldehyde dehydrogenase family 9 member A1: Smp_210440.
- N-Acetyl-alpha-D-galactosamine 1-phosphate <=> UDP-N-acetyl-D-galactosamine. UTP + N-Acetyl-alpha-D-galactosamine 1-phosphate <=> Diphosphate + UDP-N-acetyl-D-galactosamine (R10183, EC 2.7.7.83). Catalysed by UDP-N-acetylglucosamine/UDP-N-acetylgalactosamine diphosphorylase: Smp_043350.
- N4-Acetylaminobutanal <=> 4-Acetamidobutanoate. N4-Acetylaminobutanal + NAD+ + H2O <=> 4-Acetamidobutanoate + NADH + H+ (R05050, EC 1.2.1.3). Catalysed by aldehyde dehydrogenase (NAD+): Smp_022960, Smp_050390, Smp_172730; aldehyde dehydrogenase family 9 member A1: Smp_210440.
- L-Arginine <=> Guanidinoacetate. L-Arginine + Glycine <=> L-Ornithine + Guanidinoacetate (R00565, EC 2.1.4.1). Catalysed by glycine amidinotransferase: Smp_144220.
- (S)-Malate <=> Pyruvate + CO2. (S)-Malate + NADP+ <=> Pyruvate + CO2 + NADPH + H+ (R00216, EC 1.1.1.40). Catalysed by malate dehydrogenase (oxaloacetate-decarboxylating)(NADP+): Smp_134440.1.
- Sulfate <=> Adenylyl sulfate. ATP + Sulfate <=> Diphosphate + Adenylyl sulfate (R00529, EC 2.7.7.4). Catalysed by 3'-phosphoadenosine 5'-phosphosulfate synthase: Smp_154270.
- Adenylyl sulfate <=> 3'-Phosphoadenylyl sulfate. ATP + Adenylyl sulfate <=> ADP + 3'-Phosphoadenylyl sulfate (R00509, EC 2.7.1.25). Catalysed by 3'-phosphoadenosine 5'-phosphosulfate synthase: Smp_154270.
- 2,5-Dioxopentanoate <=> 2-Oxoglutarate. 2,5-Dioxopentanoate + NADP+ + H2O <=> 2-Oxoglutarate + NADPH + H+ (R00264, EC 1.2.1.3). Catalysed by aldehyde dehydrogenase (NAD+): Smp_022960, Smp_050390, Smp_172730.
- O-Phospho-L-serine <=> L-Serine. O-Phospho-L-serine + H2O <=> L-Serine + Orthophosphate (R00582, EC 3.1.3.3). Catalysed by phosphoserine phosphatase: Smp_063340, Smp_063380.
- Phenylpyruvate <=> L-Phenylalanine. L-Phenylalanine + 2-Oxoglutarate <=> Phenylpyruvate + L-Glutamate (R00694, EC 2.6.1.1). Catalysed by aspartate aminotransferase, cytoplasmic: Smp_049150; aspartate aminotransferase, mitochondrial: Smp_064380.
- Succinate semialdehyde <=> Succinate. Succinate semialdehyde + NAD+ + H2O <=> Succinate + NADH + H+ (R00713, EC 1.2.1.24). Catalysed by succinate-semialdehyde dehydrogenase: Smp_161350.
- L-Glutamate 5-semialdehyde <=> L-Glutamate. L-Glutamate 5-semialdehyde + NADP+ + H2O <=> L-Glutamate + NADPH + H+ (R13148, EC 1.2.1.88). Catalysed by 1-pyrroline-5-carboxylate dehydrogenase: Smp_065060.
- Sphingosine 1-phosphate <=> Ethanolamine phosphate. Sphingosine 1-phosphate <=> Ethanolamine phosphate + Hexadecenal (R06516, EC 4.1.2.27). Catalysed by sphinganine-1-phosphate aldolase: Smp_154950.
- Choline <=> Betaine aldehyde. Choline + Acceptor <=> Betaine aldehyde + Reduced acceptor (R01025, EC 1.1.99.1). Catalysed by choline dehydrogenase: Smp_094500.
- Lc3Cer <=> Paragloboside. UDP-D-galactose + Lc3Cer <=> UDP + Paragloboside (R05977, EC 2.4.1.-). Catalysed by beta-1,4-galactosyltransferase 3: Smp_146430.
- Hexadecanoic acid <=> Palmitoyl-CoA. ATP + Hexadecanoic acid + CoA <=> AMP + Palmitoyl-CoA + Diphosphate (R01280, EC 6.2.1.3). Catalysed by long-chain-fatty-acid---CoA ligase: Smp_103160.1, Smp_125560, Smp_138660, Smp_165850, Smp_175090.1, Smp_198870, Smp_209040.
- Ubiquinone + NADH + H+ => Ubiquinol + NAD+. Ubiquinone + NADH + H+ + 4 H+ <=> Ubiquinol + NAD+ + 4 H+ (R11945, EC 7.1.1.2). Catalysed by NADH-ubiquinone oxidoreductase chain 1: ND1; NADH-ubiquinone oxidoreductase chain 2: ND2; NADH-ubiquinone oxidoreductase chain 3: ND3; NADH-ubiquinone oxidoreductase chain 4: ND4; NADH-ubiquinone oxidoreductase chain 5: ND5; NADH-ubiquinone oxidoreductase chain 6: ND6; NADH dehydrogenase (ubiquinone) Fe-S protein 1: Smp_038870.1; NADH dehydrogenase (ubiquinone) Fe-S protein 2: Smp_127340; NADH dehydrogenase (ubiquinone) Fe-S protein 3: Smp_092570; NADH dehydrogenase (ubiquinone) Fe-S protein 7: Smp_092490.1; NADH dehydrogenase (ubiquinone) Fe-S protein 8: Smp_042590.1; NADH dehydrogenase (ubiquinone) flavoprotein 1: Smp_010710; NADH dehydrogenase (ubiquinone) flavoprotein 2: Smp_069770.
- Ubiquinone + Succinate <=> Ubiquinol + Fumarate (R13223, EC 1.3.5.1). Catalysed by succinate dehydrogenase (ubiquinone) flavoprotein subunit: Smp_061230; succinate dehydrogenase (ubiquinone) iron-sulfur subunit: Smp_089640.2.
- D-Ribose 5-phosphate <=> 5-Phospho-alpha-D-ribose 1-diphosphate. ATP + D-Ribose 5-phosphate <=> AMP + 5-Phospho-alpha-D-ribose 1-diphosphate (R01049, EC 2.7.6.1). Catalysed by ribose-phosphate pyrophosphokinase: Smp_022090.
- (Glc)3 (GlcNAc)2 (Man)9 (PP-Dol)1 + Protein asparagine <=> Dolichyl diphosphate + (Glc)3 (GlcNAc)2 (Man)9 (Asn)1. Protein asparagine + G00008 <=> Dolichyl diphosphate + G00009 (R05976, EC 2.4.99.18). Catalysed by dolichyl-diphosphooligosaccharide---protein glycosyltransferase: Smp_158600, Smp_197220; dolichyl-diphosphooligosaccharide---protein glycosyltransferase subunit 1 (ribophorin I): Smp_105680.1; dolichyl-diphosphooligosaccharide---protein glycosyltransferase subunit 2 (ribophorin II): Smp_210370; dolichyl-diphosphooligosaccharide---protein glycosyltransferase subunit DAD1/OST2: Smp_020770; dolichyl-diphosphooligosaccharide---protein glycosyltransferase subunit DDOST/WBP1: Smp_035470.
- ADP + Orthophosphate <=> ATP + H2O. ATP + H2O <=> ADP + Orthophosphate (R00086, EC 3.6.1.5). Catalysed by apyrase: Smp_042020.1.
- 2-Oxoadipate <=> Glutaryl-CoA. 2-Oxoadipate + CoA + NAD+ <=> Glutaryl-CoA + CO2 + NADH + H+ (R01933, EC 1.2.1.-). Catalysed by dihydrolipoyl dehydrogenase: Smp_046740; 2-oxoglutarate dehydrogenase E2 component (dihydrolipoamide succinyltransferase): Smp_104330.
- Malonyl-[acyl-carrier protein] + Hexadecanoyl-[acp] <=> 3-Oxostearoyl-[acp]. Hexadecanoyl-[acp] + Malonyl-[acyl-carrier protein] <=> 3-Oxostearoyl-[acp] + Acyl-carrier protein + CO2 (R07762, EC 2.3.1.179). Catalysed by 3-oxoacyl-[acyl-carrier-protein] synthase II: Smp_009150.1.
- Hexadecanoic acid <=> Palmitoyl-CoA. Palmitoyl-CoA + H2O <=> CoA + Hexadecanoic acid (R01274, EC 3.1.2.22). Catalysed by palmitoyl-protein thioesterase: Smp_142970, Smp_142980.
- Palmitoyl-CoA + Retinol <=> CoA + Retinyl palmitate (R02367, EC 2.3.1.76). Catalysed by diacylglycerol O-acyltransferase 1: Smp_127280.
